One subsystem of all_models_refined (auz107/DS_Lab), a genome-scale metabolic model of Cereibacter sphaeroides: 11 reactions.

reaction | equation | compartment | EC | gene rule | PMID
putative NADH dehydrogenase I and II | NADH + 5 H + Ubiquinone <-> NAD + Ubiquinol + 4 H[p] | several | - | - | -
ubiquinol-cytochrome c reductase, iron-sulfur protein | 2 H + 2 Ferricytochromec + Ubiquinol <-> 2 Ferrocytochromec + Ubiquinone + 4 H[p] | several | - | - | -
cytochrome c oxidase, aa3 type/ cbb3-type cytochrome c oxidase | Oxygen + 8 H + 4 Ferrocytochromec -> 2 H2O + 4 Ferricytochromec + 4 H[p] | several | - | - | -
F0F1 ATP synthase subunit epsilon | ADP + Orthophosphate + 4 H[p] <-> H2O + ATP + 3 H | several | - | - | -
Qox quinol | 0.5 Oxygen + 2 H + Ubiquinol -> H2O + Ubiquinone + 2 H[p] | several | - | - | -
putative manganese-dependent inorganic pyrophosphatase | H2O + Diphosphate -> 2 Orthophosphate + H | several | - | - | -
polyphosphate kinase | ATP + Orthophosphate -> ADP + Diphosphate | several | - | - | -
electron transfer flavoprotein-ubiquinone oxidoreductase | Ubiquinone + FADH2 <-> FAD + Ubiquinol | several | - | - | -
NADPH-dependent FMN reductase | NADP + ReducedFMN <-> NADPH + FMN + 2 H | several | - | - | -
NAD(P)H -dependent quinone oxidoreductase | NADPH + H + Ubiquinone -> NADP + Ubiquinol | several | - | - | -
DMSO/TMAO-reductase | Ubiquinol + Dimethylsulfoxide[p] -> H2O + Ubiquinone + Dimethylsulfide[p] | several | - | - | -

Subsystem: Oxidative phosphorylation